One subsystem of salmonella (danielhyduke/cobrapy), a genome-scale metabolic model of Salmonella enterica subsp. enterica serovar Typhimurium str. LT2: 12 reactions and 15 genes.

- S-Adenosyl-L-homocysteine + H2O → Adenine + S-Ribosyl-L-homocysteine in the cytoplasm. S adenosylhomocysteine nucleosidase (EC 3.2.2.9), encoded by pfs.
- S-Ribosyl-L-homocysteine → L-Homocysteine + 4-5-dihydroxy-2-3-pentanedione in the cytoplasm. S ribosylhomocysteine cleavage enzyme (EC 4.4.1.21), encoded by luxS.
- 4-5-dihydroxy-2-3-pentanedione → 4-hydroxy-5-methyl-3-2H-furanone + H2O in the cytoplasm. 4 5 dihydroxy 2 3 pentanedione cyclization spontaneous, spontaneous (no gene).
- L-Homocysteine + 5-Methyltetrahydrofolate → H + L-Methionine + 5-6-7-8-Tetrahydrofolate in the cytoplasm. methionine synthase (EC 2.1.1.13), encoded by metH or metE.
- ATP + L-Methionine + H2O → S-Adenosyl-L-methionine + Phosphate + Diphosphate in the cytoplasm. methionine adenosyltransferase (EC 2.5.1.6), encoded by metK.
- L-Methionine + Hydrogen-peroxide → H2O + L-Methionine-Sulfoxide in the cytoplasm. methionine oxidation spontaneous, spontaneous (no gene).
- Reduced-thioredoxin + L-Methionine-Sulfoxide → L-Methionine + H2O + Oxidized-thioredoxin in the cytoplasm. L methionine S oxide reductase (EC 1.8.4.13, 1.8.4.14), encoded by (msrA and trxC) or (msrA and trxA).
- L-Methionine + Hydrogen-peroxide → L-methionine-R-sulfoxide + H2O in the cytoplasm. methionine oxidation 2 spontaneous, spontaneous (no gene).
- L-methionine-R-sulfoxide + Reduced-thioredoxin → L-Methionine + Oxidized-thioredoxin + H2O in the cytoplasm. L methionine R sulfoxide reductase (EC 1.8.4.14), encoded by (yeaA and trxC) or (yeaA and trxA).
- Succinyl-CoA + L-Homoserine → O-Succinyl-L-homoserine + Coenzyme-A in the cytoplasm. homoserine O succinyltransferase (EC 2.3.1.46), encoded by metA.
- O-Succinyl-L-homoserine + L-Cysteine → L-Cystathionine + Succinate + H in the cytoplasm. O succinylhomoserine lyase L cysteine (EC 2.5.1.48), encoded by metB or STM3624A.
- H2O + L-Cystathionine → L-Homocysteine + Ammonium + Pyruvate in the cytoplasm. cystathionine b lyase (EC 4.4.1.8), encoded by malY or metC or STM1557.

Subsystem: Methionine Metabolism